Phosphatidylethanolamine Biosynthesis PE(18:1(9Z)/22:5(4Z,7Z,10Z,13Z,16Z)) (SMP0087679, PW088698)

Organism: Rattus norvegicus
Category: Metabolite Pathway / Metabolic
Propagated by homology from PW016154

Description:
Phosphatidylethanolamines (PE) are a class of phospholipids that incorporate a phosphoric acid headgroup into a diacylglycerol backbone. They are the second most abundant phospholipid in eukaryotic cell membranes, and contrary to phosphatidylcholine, it is concentrated with phosphatidylserine in the cell membrane's inner leaflet. In the visualization, all enzymes that are dark green in colour are membrane-localized. The first pathway synthesizes phosphatidylethanolamine from ethanolamine via the Kennedy pathway. First, the cytosol-localized enzyme choline/ethanolamine kinase catalyzes the conversion of choline into phosphocholine. Second, choline-phosphate cytidylyltransferase, localized to the endoplasmic reticulum membrane, catalyzes the conversion of phosphocholine to CDP-choline. Last, choline/ethanolaminephosphotransferase catalyzes phosphatidylcholine biosynthesis from CDP-choline. It requires either magnesium or manganese ions as cofactors. Phosphatidylethanolamine is also synthesized from phosphatidylserine at the mitochondrial inner membrane by phosphatidylserine decarboxylase. Phosphatidylserine, itself, is synthesized using a base-exchange reaction with phosphatidylcholine. This reaction is catalyzed by phosphatidylserine synthase which is located in the endoplasmic reticulum membrane.

Proteins:
Phosphatidylserine decarboxylase proenzyme, mitochondrial (Pisd, D3ZAW2); Phosphatidylserine synthase 1 (Ptdss1, Q5PQL5); Ethanolamine-phosphate cytidylyltransferase (Pcyt2, O88637); Choline kinase alpha (Chka, Q01134); Cholinephosphotransferase 1 (Chpt1, Q66H21)

Metabolites:
Adenosine diphosphate; Adenosine triphosphate; CDP-Ethanolamine; Carbon dioxide; Choline; Cytidine monophosphate; Cytidine triphosphate; DG(18:1(9Z)/22:5(4Z,7Z,10Z,13Z,16Z)/0:0); Ethanolamine; Hydrogen Ion; L-Serine; O-Phosphoethanolamine; PC(18:1(9Z)/22:5(4Z,7Z,10Z,13Z,16Z)); PE(18:1(9Z)/22:5(4Z,7Z,10Z,13Z,16Z)); PS(18:1(9Z)/22:5(4Z,7Z,10Z,13Z,16Z)); Pyrophosphate

Reactions and transport:
1. PC(18:1(9Z)/22:5(4Z,7Z,10Z,13Z,16Z)) + L-Serine => Choline + PS(18:1(9Z)/22:5(4Z,7Z,10Z,13Z,16Z)); catalyst: Phosphatidylserine synthase 1 (Ptdss1); EC 2.7.8.-
2. Transport: PS(18:1(9Z)/22:5(4Z,7Z,10Z,13Z,16Z)) [Endoplasmic Reticulum Membrane] => PS(18:1(9Z)/22:5(4Z,7Z,10Z,13Z,16Z)) [Mitochondrial Inner Membrane]
3. PS(18:1(9Z)/22:5(4Z,7Z,10Z,13Z,16Z)) => PE(18:1(9Z)/22:5(4Z,7Z,10Z,13Z,16Z)) + Carbon dioxide; catalyst: Phosphatidylserine decarboxylase proenzyme, mitochondrial (Pisd)
4. Transport: PE(18:1(9Z)/22:5(4Z,7Z,10Z,13Z,16Z)) [Endoplasmic Reticulum Membrane] => PE(18:1(9Z)/22:5(4Z,7Z,10Z,13Z,16Z)) [Mitochondrial Inner Membrane]
5. Ethanolamine + Adenosine triphosphate => Adenosine diphosphate + Hydrogen Ion + O-Phosphoethanolamine; catalyst: Choline/ethanolamine kinase (Chka); EC 2.7.1.82
6. Cytidine triphosphate + O-Phosphoethanolamine => CDP-Ethanolamine + Pyrophosphate; catalyst: Ethanolamine-phosphate cytidylyltransferase (Pcyt2); EC 2.7.7.14
7. CDP-Ethanolamine + DG(18:1(9Z)/22:5(4Z,7Z,10Z,13Z,16Z)/0:0) => Cytidine monophosphate + PE(18:1(9Z)/22:5(4Z,7Z,10Z,13Z,16Z)); catalyst: Cholinephosphotransferase 1 (Chpt1)

Linked pathways:
Phosphatidylcholine Biosynthesis via PC(18:1(9Z)/22:5(4Z,7Z,10Z,13Z,16Z))

References:
PMID 15057822, PMID 15632090, PMID 22673903, PMID 15489334, PMID 6862014, PMID 2618245